serotonin degradation in an organism or community that the file does not name
Subsystem of Prokaryote_Universal (emmamglass/reconstructor), a genome-scale metabolic model of an organism or community that the file does not name. It holds 9 reactions.
The model file names no subsystems; reactions are grouped by the subsystem or pathway that their identifiers have in BiGG, VMH, KEGG or MetaCyc, so a group may be only a fragment of its pathway.

1. serotonin sulfotransferase (rxn21113_c), EC 2.8.2.1
   3-phosphoadenylylsulfate + Serotonin -> Adenosine 3-5-bisphosphate + H+ + 1H-indol-5-ol, 3-(2-aminoethyl)-, hydrogen sulfate (ester)  (cytosol)

2. RXN-10779 (rxn21115_c)
   L-Cysteine + 5-Hydroxyindoleacetaldehyde <-> H2O + 5-hydroxyindole thiazolidine carboxylate  (cytosol)

3. 5-hydroxyindole acetaldehyde reductase (rxn21117_c), EC 1.1.1.1
   NADH + H+ + 5-Hydroxyindoleacetaldehyde <-> NAD + 1H-indole-3-ethanol, 5-hydroxy-  (cytosol)

4. 5-hydroxytryptophol sulfotransferase (rxn21118_c), EC 2.8.2.1
   3-phosphoadenylylsulfate + 1H-indole-3-ethanol, 5-hydroxy- -> Adenosine 3-5-bisphosphate + H+ + 5-hydroxytryptophol sulfate  (cytosol)

5. 5-hydroxytryptophol UDP-glucuronosyltransferase (rxn21120_c), EC 2.4.1.17
   UDPglucuronate + 1H-indole-3-ethanol, 5-hydroxy- <-> UDP + 5-hydroxytryptophol glucuronide  (cytosol)

6. 5-hydroxyindole acetaldehyde reductase (rxn38309_c), EC 1.1.1.1
   NADH + H+ + 5-Hydroxyindoleacetaldehyde <-> NAD + 1H-indole-3-ethanol, 5-hydroxy-  (cytosol)

7. 5-hydroxyindole acetaldehyde reductase (rxn38310_c), EC 1.1.1.1
   NADH + H+ + 5-Hydroxyindoleacetaldehyde <-> NAD + 1H-indole-3-ethanol, 5-hydroxy-  (cytosol)

8. 5-hydroxyindole acetaldehyde reductase (rxn38311_c), EC 1.1.1.1
   NADH + H+ + 5-Hydroxyindoleacetaldehyde <-> NAD + 1H-indole-3-ethanol, 5-hydroxy-  (cytosol)

9. 5-hydroxyindole acetaldehyde reductase (rxn38312_c), EC 1.1.1.1
   NADH + H+ + 5-Hydroxyindoleacetaldehyde <-> NAD + 1H-indole-3-ethanol, 5-hydroxy-  (cytosol)